filtered-Reactions.tbl (DriesClose/Validation-PaRMMoSaHN): UDP-N-acetyl-D-glucosamine biosynthesis II
Organism: an organism or community that the file does not name
7 reactions and 3 genes.

reaction | equation | compartment | EC | gene rule | PMID
D-glucose-6-phosphate aldose-ketose-isomerase | D-glucose-6-phosphate <-> D-fructose-6-phosphate | cytosol | 5.3.1.9 | NOEMGP_13320 | -
L-glutamine:D-fructose-6-phosphate isomerase (deaminating) | L-Glutamine + D-fructose-6-phosphate <-> L-Glutamate + D-Glucosamine phosphate | cytosol | 2.6.1.16, 5.3.1.19 | NOEMGP_02945 | -
L-glutamine:D-fructose-6-phosphate isomerase (deaminating) | L-Glutamine + 6-O-phosphonato-beta-D-fructofuranose <-> L-Glutamate + D-Glucosamine phosphate | cytosol | 2.6.1.16, 5.3.1.19 | NOEMGP_02945 | -
beta-D-Glucose 6-phosphate ketol-isomerase | beta-D-Glucose 6-phosphate <-> D-fructose-6-phosphate | cytosol | 5.3.1.9 | NOEMGP_13320 | -
N-Acetyl-D-glucosamine 1-phosphate 1,6-phosphomutase | N-Acetyl-D-glucosamine 6-phosphate <-> N-Acetyl-D-glucosamine1-phosphate | cytosol | 5.4.2.3, 2.7.5.2 | NOEMGP_10765 | -
alpha-D-Glucose 6-phosphate ketol-isomerase | D-glucose-6-phosphate <-> beta-D-Glucose 6-phosphate | cytosol | 5.3.1.9 | NOEMGP_13320 | -
alpha-D-Glucose 6-phosphate ketol-isomerase | 6-O-phosphonato-alpha-D-glucopyranose <-> 6-O-phosphonato-beta-D-fructofuranose | cytosol | 5.3.1.9 | NOEMGP_13320 | -

Genes: NOEMGP_02945, NOEMGP_13320, NOEMGP_10765